A KEGG organism pathway
Organism: Mycoplasmoides gallisepticum NC96_1596-4-2P (Prokaryotes > Bacteria > Mycoplasmatota > Mycoplasmoides)
The steps and any description are KEGG's general ones. This genome's genes are matched to them by orthology.
Only part of this genome's gene assignments is listed here.

## Reaction sequence 1 (genes listed for only part of it)
Step 1: Glycerone phosphate <=> D-Glyceraldehyde 3-phosphate. D-Glyceraldehyde 3-phosphate <=> Glycerone phosphate (R01015, EC 5.3.1.1). Catalysed by triosephosphate isomerase (TIM): tpiA (HFMG96NCA_4631).
Step 2: D-Glyceraldehyde 3-phosphate <=> 3-Phospho-D-glyceroyl phosphate. Reaction R01061 or R01063.
Step 3: 3-Phospho-D-glyceroyl phosphate <=> 3-Phospho-D-glycerate. ATP + 3-Phospho-D-glycerate <=> ADP + 3-Phospho-D-glyceroyl phosphate (R01512, EC 2.7.2.3). Catalysed by phosphoglycerate kinase: pgk (HFMG96NCA_2359).
Step 4: 3-Phospho-D-glycerate <=> 2-Phospho-D-glycerate. 2-Phospho-D-glycerate <=> 3-Phospho-D-glycerate (R01518, EC 5.4.2.12). Catalysed by 2,3-bisphosphoglycerate-independent phosphoglycerate mutase: gpmI (HFMG96NCA_4625).
Step 5: 2-Phospho-D-glycerate <=> Phosphoenolpyruvate. 2-Phospho-D-glycerate <=> Phosphoenolpyruvate + H2O (R00658, EC 4.2.1.11). Catalysed by enolase 1/2/3: eno (HFMG96NCA_3988).
Step 6: Phosphoenolpyruvate => Pyruvate. ATP + Pyruvate <=> ADP + Phosphoenolpyruvate (R00200, EC 2.7.1.40). Catalysed by pyruvate kinase: pykF (HFMG96NCA_3759).

## Reaction sequence 2 (genes listed for only part of it)
Step 1: D-Fructose 6-phosphate + D-Glyceraldehyde 3-phosphate <=> D-Erythrose 4-phosphate + D-Xylulose 5-phosphate (R01067, EC 2.2.1.1). Catalysed by transketolase: tktA_1 (HFMG96NCA_0201), tktA_2 (HFMG96NCA_4570).
Step 2: D-Erythrose 4-phosphate + D-Fructose 6-phosphate <=> Sedoheptulose 7-phosphate + D-Glyceraldehyde 3-phosphate. Reaction R08575.
Step 3: Sedoheptulose 7-phosphate + D-Glyceraldehyde 3-phosphate <=> D-Ribose 5-phosphate + D-Xylulose 5-phosphate (R01641, EC 2.2.1.1). Catalysed by transketolase: tktA_1, tktA_2.
Step 4: D-Xylulose 5-phosphate <=> D-Ribulose 5-phosphate. D-Ribulose 5-phosphate <=> D-Xylulose 5-phosphate (R01529, EC 5.1.3.1). Catalysed by ribulose-phosphate 3-epimerase: rpe (HFMG96NCA_5070).
Step 5: D-Ribulose 5-phosphate <=> D-Ribose 5-phosphate. D-Ribose 5-phosphate <=> D-Ribulose 5-phosphate (R01056, EC 5.3.1.6). Catalysed by ribose 5-phosphate isomerase B: rpiB (HFMG96NCA_1049).

## Reaction sequence 3 (genes listed for only part of it)
Step 1: D-Ribulose 5-phosphate + Formaldehyde <=> D-arabino-Hex-3-ulose 6-phosphate. Reaction R05338.
Step 2: D-arabino-Hex-3-ulose 6-phosphate <=> D-Fructose 6-phosphate. Reaction R05339.
Step 3: D-Fructose 6-phosphate <=> D-Fructose 1,6-bisphosphate. ATP + D-Fructose 6-phosphate <=> ADP + D-Fructose 1,6-bisphosphate (R00756, EC 2.7.1.11). Catalysed by 6-phosphofructokinase 1: pfkA (HFMG96NCA_3762).
Step 4: D-Fructose 1,6-bisphosphate <=> D-Glyceraldehyde 3-phosphate. D-Fructose 1,6-bisphosphate <=> Glycerone phosphate + D-Glyceraldehyde 3-phosphate (R01068, EC 4.1.2.13). Catalysed by fructose-bisphosphate aldolase, class II: fba (HFMG96NCA_5225).

## Further reactions
L-Methionine => S-Adenosyl-L-methionine. Orthophosphate + Diphosphate + S-Adenosyl-L-methionine <=> ATP + L-Methionine + H2O (R00177, EC 2.5.1.6). Catalysed by S-adenosylmethionine synthetase: metK (HFMG96NCA_3667).
S-Adenosyl-L-homocysteine => S-Ribosyl-L-homocysteine. S-Adenosyl-L-homocysteine + H2O <=> S-Ribosyl-L-homocysteine + Adenine (R00194, EC 3.2.2.9). Catalysed by adenosylhomocysteine nucleosidase: mtn (HFMG96NCA_3264).
D-Ribose 5-phosphate => 5-Phospho-alpha-D-ribose 1-diphosphate. ATP + D-Ribose 5-phosphate <=> AMP + 5-Phospho-alpha-D-ribose 1-diphosphate (R01049, EC 2.7.6.1). Catalysed by ribose-phosphate pyrophosphokinase: prsA (HFMG96NCA_4592).
L-Aspartate => L-Asparagine. ATP + L-Aspartate + Ammonia <=> AMP + Diphosphate + L-Asparagine (R00483, EC 6.3.1.1). Catalysed by aspartate--ammonia ligase: asnA (HFMG96NCA_4963).
Glycine <=> L-Serine. 5,10-Methylenetetrahydrofolate + Glycine + H2O <=> Tetrahydrofolate + L-Serine (R00945, EC 2.1.2.1). Catalysed by glycine hydroxymethyltransferase: glyA (HFMG96NCA_2215).

This pathway is Biosynthesis of amino acids - Mycoplasmoides gallisepticum NC96_1596-4-2P.
KEGG pathway mgnc01230
Class: Pathway map

## Modules complete in this genome
Glycolysis, core module involving three-carbon compounds (M00002)
PRPP biosynthesis, ribose-5P => PRPP (M00005)
